# Biosynthesis of secondary metabolites - Candidatus Carsonella ruddii HT
KEGG pathway crt01110
Organism: Candidatus Carsonella ruddii HT (Prokaryotes > Bacteria > other Gammaproteobacteria > Carsonella)
Projected from a reference pathway through KEGG orthologs, so not all of it need apply to this organism.
Class: Pathway map

[Leucine biosynthesis, 2-oxoisovalerate => 2-oxoisocaproate (module M00432, complete in this genome)]
1) 3-Methyl-2-oxobutanoic acid + Acetyl-CoA <=> alpha-Isopropylmalate. alpha-Isopropylmalate + CoA <=> Acetyl-CoA + 3-Methyl-2-oxobutanoic acid + H2O (R01213, EC 2.3.3.13). Catalysed by 2-isopropylmalate synthase: leuA (A355_094).
2) alpha-Isopropylmalate <=> (2R,3S)-3-Isopropylmalate. alpha-Isopropylmalate <=> 2-Isopropylmaleate + H2O (R03968, EC 4.2.1.33). Catalysed by 3-isopropylmalate/(R)-2-methylmalate dehydratase large subunit: leuC (A355_096); 3-isopropylmalate/(R)-2-methylmalate dehydratase small subunit: leuD (A355_097). Then: (2R,3S)-3-Isopropylmalate <=> 2-Isopropylmaleate + H2O (R04001, EC 4.2.1.33). Catalysed by 3-isopropylmalate/(R)-2-methylmalate dehydratase large subunit: leuC; 3-isopropylmalate/(R)-2-methylmalate dehydratase small subunit: leuD.
3) (2R,3S)-3-Isopropylmalate => 4-Methyl-2-oxopentanoate. (2R,3S)-3-Isopropylmalate + NAD+ <=> (2S)-2-Isopropyl-3-oxosuccinate + NADH + H+ (R04426, EC 1.1.1.85). Catalysed by 3-isopropylmalate dehydrogenase: leuB (A355_098). Then: 4-Methyl-2-oxopentanoate + CO2 <=> (2S)-2-Isopropyl-3-oxosuccinate (R01652). Non-enzymatic.

[Valine/isoleucine biosynthesis, pyruvate => valine / 2-oxobutanoate => isoleucine (module M00019, partly present)]
1) Pyruvate <=> (S)-2-Acetolactate. (S)-2-Acetolactate + CO2 <=> 2 Pyruvate (R00226, EC 2.2.1.6). Catalysed by acetolactate synthase I/II/III large subunit: ilvI (A355_0155).
2) (S)-2-Acetolactate <=> 3-Hydroxy-3-methyl-2-oxobutanoic acid (R05071, EC 1.1.1.86). Catalysed by ketol-acid reductoisomerase: ilvC (A355_0153).
3) 3-Hydroxy-3-methyl-2-oxobutanoic acid <=> (R)-2,3-Dihydroxy-3-methylbutanoate. (R)-2,3-Dihydroxy-3-methylbutanoate + NADP+ <=> 3-Hydroxy-3-methyl-2-oxobutanoic acid + NADPH + H+ (R04440, EC 1.1.1.86). Catalysed by ketol-acid reductoisomerase: ilvC.
  Alternative to steps 2-3: (S)-2-Acetolactate => (R)-2,3-Dihydroxy-3-methylbutanoate. (R)-2,3-Dihydroxy-3-methylbutanoate + NADP+ <=> (S)-2-Acetolactate + NADPH + H+ (R04439, EC 1.1.1.86). Catalysed by ketol-acid reductoisomerase: ilvC.
4) (R)-2,3-Dihydroxy-3-methylbutanoate <=> 3-Methyl-2-oxobutanoic acid. (R)-2,3-Dihydroxy-3-methylbutanoate <=> 3-Methyl-2-oxobutanoic acid + H2O (R04441, EC 4.2.1.9). Catalysed by dihydroxy-acid dehydratase: ilvD (A355_029).
5) 3-Methyl-2-oxobutanoic acid <=> L-Valine. L-Valine + 2-Oxoglutarate <=> 3-Methyl-2-oxobutanoic acid + L-Glutamate (R01214, EC 2.6.1.42). Catalysed by branched-chain amino acid aminotransferase: ilvE (A355_0203).
6) New starting compound: 2-Oxobutanoate <=> (S)-2-Aceto-2-hydroxybutanoate. Pyruvate + 2-Oxobutanoate <=> (S)-2-Aceto-2-hydroxybutanoate + CO2 (R08648, EC 2.2.1.6). Catalysed by acetolactate synthase I/II/III large subunit: ilvI.
7) (S)-2-Aceto-2-hydroxybutanoate <=> (R)-3-Hydroxy-3-methyl-2-oxopentanoate (R05069, EC 1.1.1.86). Catalysed by ketol-acid reductoisomerase: ilvC.
8) (R)-3-Hydroxy-3-methyl-2-oxopentanoate <=> (R)-2,3-Dihydroxy-3-methylpentanoate. (R)-2,3-Dihydroxy-3-methylpentanoate + NADP+ <=> (R)-3-Hydroxy-3-methyl-2-oxopentanoate + NADPH + H+ (R05068, EC 1.1.1.86). Catalysed by ketol-acid reductoisomerase: ilvC.
9) (R)-2,3-Dihydroxy-3-methylpentanoate <=> (S)-3-Methyl-2-oxopentanoic acid. (R)-2,3-Dihydroxy-3-methylpentanoate <=> (S)-3-Methyl-2-oxopentanoic acid + H2O (R05070, EC 4.2.1.9). Catalysed by dihydroxy-acid dehydratase: ilvD.
10) (S)-3-Methyl-2-oxopentanoic acid <=> L-Isoleucine. L-Isoleucine + 2-Oxoglutarate <=> (S)-3-Methyl-2-oxopentanoic acid + L-Glutamate (R02199, EC 2.6.1.42). Catalysed by branched-chain amino acid aminotransferase: ilvE.

[Lysine biosynthesis, DAP aminotransferase pathway, aspartate => lysine (module M00527, partly present)]
1) L-Aspartate <=> 4-Phospho-L-aspartate. ATP + L-Aspartate <=> ADP + 4-Phospho-L-aspartate (R00480, EC 2.7.2.4). Catalysed by aspartate kinase: lysC (A355_0132).
2) 4-Phospho-L-aspartate <=> L-Aspartate 4-semialdehyde. L-Aspartate 4-semialdehyde + Orthophosphate + NADP+ <=> 4-Phospho-L-aspartate + NADPH + H+ (R02291, EC 1.2.1.11). Catalysed by aspartate-semialdehyde dehydrogenase: asd (A355_099).
3) L-Aspartate 4-semialdehyde <=> (2S,4S)-4-Hydroxy-2,3,4,5-tetrahydrodipicolinate. L-Aspartate 4-semialdehyde + Pyruvate <=> (2S,4S)-4-Hydroxy-2,3,4,5-tetrahydrodipicolinate + H2O (R10147, EC 4.3.3.7). Catalysed by 4-hydroxy-tetrahydrodipicolinate synthase: dapA (A355_0127).
4) (2S,4S)-4-Hydroxy-2,3,4,5-tetrahydrodipicolinate <=> 2,3,4,5-Tetrahydrodipicolinate. 2,3,4,5-Tetrahydrodipicolinate + NAD+ + H2O <=> (2S,4S)-4-Hydroxy-2,3,4,5-tetrahydrodipicolinate + NADH + H+ (R04198, EC 1.17.1.8). Catalysed by 4-hydroxy-tetrahydrodipicolinate reductase: dapB (A355_075). Alternatively: 2,3,4,5-Tetrahydrodipicolinate + NADP+ + H2O <=> (2S,4S)-4-Hydroxy-2,3,4,5-tetrahydrodipicolinate + NADPH + H+ (R04199, EC 1.17.1.8). Catalysed by 4-hydroxy-tetrahydrodipicolinate reductase: dapB.
5) 2,3,4,5-Tetrahydrodipicolinate <=> LL-2,6-Diaminoheptanedioate. Reaction R07613. No gene is listed for this step.
6) LL-2,6-Diaminoheptanedioate <=> meso-2,6-Diaminoheptanedioate (R02735, EC 5.1.1.7). Catalysed by diaminopimelate epimerase: dapF (A355_0207).
7) meso-2,6-Diaminoheptanedioate <=> L-Lysine. meso-2,6-Diaminoheptanedioate <=> L-Lysine + CO2 (R00451, EC 4.1.1.20). Catalysed by diaminopimelate decarboxylase: lysA (A355_0206).

[Shikimate pathway, phosphoenolpyruvate + erythrose-4P => chorismate (module M00022, partly present)]
1) Phosphoenolpyruvate + D-Erythrose 4-phosphate <=> 2-Dehydro-3-deoxy-D-arabino-heptonate 7-phosphate. Phosphoenolpyruvate + D-Erythrose 4-phosphate + H2O <=> 2-Dehydro-3-deoxy-D-arabino-heptonate 7-phosphate + Orthophosphate (R01826, EC 2.5.1.54). Catalysed by 3-deoxy-7-phosphoheptulonate synthase: aroH (A355_0113).
2) 2-Dehydro-3-deoxy-D-arabino-heptonate 7-phosphate <=> 3-Dehydroquinate. 2-Dehydro-3-deoxy-D-arabino-heptonate 7-phosphate <=> 3-Dehydroquinate + Orthophosphate (R03083, EC 4.2.3.4). Catalysed by 3-dehydroquinate synthase: aroB (A355_028).
3) 3-Dehydroquinate <=> 3-Dehydroshikimate. 3-Dehydroquinate <=> 3-Dehydroshikimate + H2O (R03084, EC 4.2.1.10). Catalysed by 3-dehydroquinate dehydratase II: aroD (A355_012).
4) 3-Dehydroshikimate <=> Shikimate. Reaction R02413. No gene is listed for this step.
5) Shikimate <=> Shikimate 3-phosphate. Reaction R02412. No gene is listed for this step.
6) Shikimate 3-phosphate <=> 5-O-(1-Carboxyvinyl)-3-phosphoshikimate. Phosphoenolpyruvate + Shikimate 3-phosphate <=> Orthophosphate + 5-O-(1-Carboxyvinyl)-3-phosphoshikimate (R03460, EC 2.5.1.19). Catalysed by 3-phosphoshikimate 1-carboxyvinyltransferase: aroA (A355_054).
7) 5-O-(1-Carboxyvinyl)-3-phosphoshikimate <=> Chorismate. 5-O-(1-Carboxyvinyl)-3-phosphoshikimate <=> Chorismate + Orthophosphate (R01714, EC 4.2.3.5). Catalysed by chorismate synthase: aroC (A355_095).

[Threonine biosynthesis, aspartate => homoserine => threonine (module M00018, partly present)]
1) L-Aspartate <=> 4-Phospho-L-aspartate. Reaction R00480 (lysC), as in step 1 of module M00527.
2) 4-Phospho-L-aspartate <=> L-Aspartate 4-semialdehyde. Reaction R02291 (asd), as in step 2 of module M00527.
3) L-Aspartate 4-semialdehyde <=> L-Homoserine. L-Homoserine + NAD+ <=> L-Aspartate 4-semialdehyde + NADH + H+ (R01773, EC 1.1.1.3). Catalysed by homoserine dehydrogenase: thrA (A355_0148). Alternatively: L-Homoserine + NADP+ <=> L-Aspartate 4-semialdehyde + NADPH + H+ (R01775, EC 1.1.1.3). Catalysed by homoserine dehydrogenase: thrA.
4) L-Homoserine <=> O-Phospho-L-homoserine. Reaction R01771. No gene is listed for this step.
5) O-Phospho-L-homoserine <=> L-Threonine. O-Phospho-L-homoserine + H2O <=> L-Threonine + Orthophosphate (R01466, EC 4.2.3.1). Catalysed by threonine synthase: thrC (A355_0147).

[Ornithine-ammonia cycle (module M00978, partly present)]
1) Ammonia <=> L-Glutamine. Reaction R00253. No gene is listed for this step.
2) L-Glutamine <=> Carbamoyl phosphate. 2 ATP + L-Glutamine + HCO3- + H2O <=> 2 ADP + Orthophosphate + L-Glutamate + Carbamoyl phosphate (R00575, EC 6.3.5.5). Catalysed by carbamoyl-phosphate synthase large subunit: carB (A355_078); carbamoyl-phosphate synthase small subunit: carA-2 (A355_077).
3) Carbamoyl phosphate <=> L-Citrulline. Carbamoyl phosphate + L-Ornithine <=> Orthophosphate + L-Citrulline (R01398, EC 2.1.3.3). Catalysed by ornithine carbamoyltransferase: argF (A355_011).
4) L-Citrulline <=> N-(L-Arginino)succinate. ATP + L-Citrulline + L-Aspartate <=> AMP + Diphosphate + N-(L-Arginino)succinate (R01954, EC 6.3.4.5). Catalysed by argininosuccinate synthase: argG (A355_0124).
5) N-(L-Arginino)succinate <=> L-Arginine. N-(L-Arginino)succinate <=> Fumarate + L-Arginine (R01086, EC 4.3.2.1). Catalysed by argininosuccinate lyase: argH (A355_0205).
6) L-Arginine <=> CO2 + Ammonia. Reaction R13308. No gene is listed for this step.

[Further reactions]
  D-erythro-1-(Imidazol-4-yl)glycerol 3-phosphate <=> 3-(Imidazol-4-yl)-2-oxopropyl phosphate. D-erythro-1-(Imidazol-4-yl)glycerol 3-phosphate <=> 3-(Imidazol-4-yl)-2-oxopropyl phosphate + H2O (R03457, EC 4.2.1.19). Catalysed by imidazoleglycerol-phosphate dehydratase: hisB (A355_068).
  L-Glutamate <=> L-Glutamyl-tRNA(Glu). tRNA(Glu) + L-Glutamate + ATP <=> L-Glutamyl-tRNA(Glu) + Diphosphate + AMP (R05578, EC 6.1.1.17). Catalysed by glutamyl-tRNA synthetase: gltX (A355_0120).
  Glycine <=> L-Serine. 5,10-Methylenetetrahydrofolate + Glycine + H2O <=> Tetrahydrofolate + L-Serine (R00945, EC 2.1.2.1). Catalysed by glycine hydroxymethyltransferase: glyA (A355_031).
  2-(2'-Methylthio)ethylmalic acid <=> 3-(2'-Methylthio)ethylmalic acid (R08620, EC 4.2.1.170). Catalysed by 3-isopropylmalate/(R)-2-methylmalate dehydratase large subunit: leuC.
  2-Oxo-5-methylthiopentanoic acid <=> Homomethionine. 2-Oxo-5-methylthiopentanoic acid + L-Amino acid <=> Homomethionine + 2-Oxo acid (R08622, EC 2.6.1.-). Catalysed by branched-chain amino acid aminotransferase: ilvE.
  L-Homocysteine <=> L-Methionine. 5-Methyltetrahydropteroyltri-L-glutamate + L-Homocysteine <=> Tetrahydropteroyltri-L-glutamate + L-Methionine (R04405, EC 2.1.1.14). Catalysed by 5-methyltetrahydropteroyltriglutamate--homocysteine methyltransferase: metE (A355_025).
  Ammonia <=> L-Glutamine. L-Glutamine + H2O <=> L-Glutamate + Ammonia (R00256, EC 6.3.5.5). Catalysed by carbamoyl-phosphate synthase large subunit: carB; carbamoyl-phosphate synthase small subunit: carA-2.
  L-Proline <=> (S)-1-Pyrroline-5-carboxylate. L-Proline + Quinone <=> (S)-1-Pyrroline-5-carboxylate + Hydroquinone (R01253, EC 1.5.5.2). Catalysed by RHH-type transcriptional regulator, proline utilization regulon repressor / proline dehydrogenase / delta 1-pyrroline-5-carboxylate dehydrogenase: putA (A355_093).
  D-Ribulose 5-phosphate <=> D-Xylulose 5-phosphate (R01529, EC 5.1.3.1). Catalysed by ribulose-phosphate 3-epimerase: rpe (A355_092).
  D-Glyceraldehyde 3-phosphate + D-Fructose 6-phosphate <=> D-Erythrose 4-phosphate + D-Xylulose 5-phosphate. D-Fructose 6-phosphate + D-Glyceraldehyde 3-phosphate <=> D-Erythrose 4-phosphate + D-Xylulose 5-phosphate (R01067, EC 2.2.1.1). Catalysed by transketolase: tktB (A355_013).
  D-Glyceraldehyde 3-phosphate + Sedoheptulose 7-phosphate <=> D-Xylulose 5-phosphate + D-Ribose 5-phosphate. Sedoheptulose 7-phosphate + D-Glyceraldehyde 3-phosphate <=> D-Ribose 5-phosphate + D-Xylulose 5-phosphate (R01641, EC 2.2.1.1). Catalysed by transketolase: tktB.
  D-Glyceraldehyde 3-phosphate + Sedoheptulose 7-phosphate <=> D-Erythrose 4-phosphate + D-Fructose 6-phosphate. Sedoheptulose 7-phosphate + D-Glyceraldehyde 3-phosphate <=> D-Erythrose 4-phosphate + D-Fructose 6-phosphate (R08575, EC 2.2.1.2). Catalysed by transaldolase: talA (A355_0137).
  (S)-Malate <=> Oxaloacetate. (S)-Malate + Quinone <=> Oxaloacetate + Hydroquinone (R00361, EC 1.1.5.4). Catalysed by malate dehydrogenase (quinone): mqo (A355_0129).
  6-Phospho-D-gluconate <=> D-Ribulose 5-phosphate. 6-Phospho-D-gluconate + NADP+ <=> D-Ribulose 5-phosphate + CO2 + NADPH + H+ (R01528, EC 1.1.1.44). Catalysed by 6-phosphogluconate dehydrogenase: gnd (A355_042).
  6-Phospho-D-gluconate <=> D-Ribulose 5-phosphate. 6-Phospho-D-gluconate + NAD+ <=> D-Ribulose 5-phosphate + CO2 + NADH + H+ (R10221, EC 1.1.1.343). Catalysed by 6-phosphogluconate dehydrogenase: gnd.
  Succinate <=> Succinyl-CoA. ATP + Succinate + CoA <=> ADP + Orthophosphate + Succinyl-CoA (R00405, EC 6.2.1.5). Catalysed by succinyl-CoA synthetase alpha subunit: sucD (A355_0118); succinyl-CoA synthetase beta subunit: sucC (A355_0119).
  Aminofructose 6-phosphate <=> Iminoerythrose 4-phosphate. Aminofructose 6-phosphate + D-Ribose 5-phosphate <=> Iminoerythrose 4-phosphate + Sedoheptulose 7-phosphate (R06590, EC 2.2.1.1). Catalysed by transketolase: tktB.
  L-Leucine <=> 4-Methyl-2-oxopentanoate. L-Leucine + 2-Oxoglutarate <=> 4-Methyl-2-oxopentanoate + L-Glutamate (R01090, EC 2.6.1.42). Catalysed by branched-chain amino acid aminotransferase: ilvE.

[Modules complete in this genome]
  Leucine biosynthesis, 2-oxoisovalerate => 2-oxoisocaproate (M00432)
